scoGEM: Valine, leucine, and isoleucine metabolism
Organism: Streptomyces coelicolor A3(2)
20 reactions and 23 genes.
The model file names no subsystems; reactions are grouped by the subsystem or pathway that their identifiers have in BiGG, VMH, KEGG or MetaCyc, so a group may be only a fragment of its pathway.

1. 3-hydroxyisobutyryl-CoA hydrolase (3HBCOAHL), EC 3.1.2.4
   (S)-3-Hydroxyisobutyryl-CoA + H2O -> (S)-3-Hydroxyisobutyrate + Coenzyme A + H+  (cytoplasm)
   KEGG R05064; MetaNetX MNXR138516, MNXR137943

2. acetolactate synthase (ACLS), EC 2.2.1.6
   H+ + 2 Pyruvate -> (S)-2-Acetolactate + CO2  (cytoplasm)
   Genes: (SCO5512 or SCC57A.40c [SCO2769] or SCO6584) and ilvH [SCO5513]
   KEGG R00226; MetaNetX MNXR95271

3. 2,3-dihydroxy-isovalerate:NADP+ oxidoreductase (isomerizing);(R)-2,3-dihydroxy-3-methylbutanoate isomeroreductase (KARA1), EC 1.1.1.86
   (R)-2,3-Dihydroxy-3-methylbutanoate + Nicotinamide adenine dinucleotide phosphate <-> (S)-2-Acetolactate + H+ + Nicotinamide adenine dinucleotide phosphate - reduced  (cytoplasm)
   Genes: SCO5514 or SCO7154
   Rhea 22068; KEGG R04439; MetaNetX MNXR97523

4. dihydroxy-acid dehydratase (2,3-dihydroxy-3-methylbutanoate) (DHAD1), EC 4.2.1.9
   (R)-2,3-Dihydroxy-3-methylbutanoate -> 3-Methyl-2-oxobutanoate + H2O  (cytoplasm)
   Genes: SCG11A.07c [SCO1176] or SCI7.06c [SCO1888] or SCE7.12c [SCO3345]
   Rhea 24812; KEGG R04441; MetaNetX MNXR97358

5. 2-isopropylmalate synthase (IPPS), EC 2.3.3.13
   3-Methyl-2-oxobutanoate + Acetyl-CoA + H2O <-> 3-Carboxy-3-hydroxy-4-methylpentanoate + Coenzyme A + H+  (cytoplasm)
   Genes: SCO2528 or SC1C2.10 [SCO5529]
   Rhea 21527; KEGG R01213; MetaNetX MNXR100879

6. 2-isopropylmalate hydratase (IPPMIb), EC 4.2.1.33
   2-Isopropylmaleate + H2O <-> 3-Carboxy-3-hydroxy-4-methylpentanoate  (cytoplasm)
   Genes: leuC [SCO5553] and leuD [SCO5554]
   Rhea 16296; KEGG R03968; MetaNetX MNXR100826

7. valine dehydrogenase (NAD, irreversible) (VALDHr), EC 1.4.1.23
   H2O + Nicotinamide adenine dinucleotide + L-Valine <-> 3-Methyl-2-oxobutanoate + H+ + Nicotinamide adenine dinucleotide - reduced + Ammonium  (cytoplasm)
   Genes: SCO4089
   Rhea 30766; KEGG R01434; MetaNetX MNXR105183

8. valine transaminase (VALTA), EC 2.6.1.42
   3-Methyl-2-oxobutanoate + L-Glutamate <-> 2-Oxoglutarate + L-Valine  (cytoplasm)
   Genes: SCL11.02c [SCO1546] or ilvE [SCO5523]
   Rhea 24816; KEGG R01214; MetaNetX MNXR96230

9. isoleucine transaminase (ILETA), EC 2.6.1.42
   (S)-3-Methyl-2-oxopentanoate + L-Glutamate <-> 2-Oxoglutarate + L-Isoleucine  (cytoplasm)
   Genes: SCL11.02c [SCO1546] or ilvE [SCO5523]
   Rhea 24804; KEGG R02199; MetaNetX MNXR96228

10. leucine transaminase (LEUTA), EC 2.6.1.42
   4-Methyl-2-oxopentanoate + L-Glutamate <-> 2-Oxoglutarate + L-Leucine  (cytoplasm)
   Genes: SCL11.02c [SCO1546] or ilvE [SCO5523]
   Rhea 18324; KEGG R01090; MetaNetX MNXR96229

11. L-leucine:NAD+ oxidoreductase (deaminating) (LLEUDr), EC 1.4.1.9
   H2O + L-Leucine + Nicotinamide adenine dinucleotide <-> 4-Methyl-2-oxopentanoate + H+ + Nicotinamide adenine dinucleotide - reduced + Ammonium  (cytoplasm)
   Genes: SCO4089
   KEGG R01088; MetaNetX MNXR101096

12. valinemdashpyruvate aminotransferase (VPAMTr), EC 2.6.1.66
   Pyruvate + L-Valine <-> 3-Methyl-2-oxobutanoate + L-Alanine  (cytoplasm)
   Genes: 2SCK36.07c [SCO4984] or SC2H4.04c [SCO6222]
   Rhea 22912; KEGG R01215; MetaNetX MNXR105217

13. 3-isopropylmalate dehydrogenase (IPMD), EC 1.1.1.85
   3-Carboxy-2-hydroxy-4-methylpentanoate + Nicotinamide adenine dinucleotide <-> 3-Carboxy-4-methyl-2-oxopentanoate + H+ + Nicotinamide adenine dinucleotide - reduced  (cytoplasm)
   Genes: leuB [SCO5522]
   Rhea 10895; KEGG R04426; MetaNetX MNXR100878

14. 2-Oxo-4-methyl-3-carboxypentanoate decarboxylation (OMCDC), EC 1.1.1.85
   3-Carboxy-4-methyl-2-oxopentanoate + H+ -> 4-Methyl-2-oxopentanoate + CO2  (cytoplasm)
   Genes: leuB [SCO5522]
   Rhea 25081; KEGG R01652; MetaNetX MNXR102180

15. 3-isopropylmalate dehydratase (IPPMIa), EC 4.2.1.33
   3-Carboxy-2-hydroxy-4-methylpentanoate <-> 2-Isopropylmaleate + H2O  (cytoplasm)
   Genes: leuC [SCO5553] and leuD [SCO5554]
   Rhea 10679; KEGG R04001; MetaNetX MNXR100827

16. methylmalonate-semialdehyde dehydrogenase (MMSAD1), EC 1.2.1.27
   CPD-12179 + Coenzyme A + H2O + Nicotinamide adenine dinucleotide -> H+ + Bicarbonate + Nicotinamide adenine dinucleotide - reduced + Propanoyl-CoA  (cytoplasm)
   Genes: SCO2726
   Rhea 20804; KEGG R00922; MetaNetX MNXR101662, MNXR114956

17. L-threonine deaminase (THRD_L), EC 4.3.1.19
   L-Threonine -> 2-Oxobutanoate + Ammonium  (cytoplasm)
   Genes: SCF43A.11c [SCO0821] or 2SCK31.22 [SCO4962] or SCO7292
   Rhea 22111; KEGG R00996; MetaNetX MNXR104714

18. 2-aceto-2-hydroxybutanoate synthase (ACHBS), EC 2.2.1.6
   2-Oxobutanoate + H+ + Pyruvate -> (S)-2-Aceto-2-hydroxybutanoate + CO2  (cytoplasm)
   Genes: (SCO5512 or SCC57A.40c [SCO2769] or SCO6584) and ilvH [SCO5513]
   Rhea 27657; KEGG R08648; MetaNetX MNXR95260

19. ketol-acid reductoisomerase (2-Aceto-2-hydroxybutanoate) (KARA2), EC 1.1.1.86
   (S)-2-Aceto-2-hydroxybutanoate + H+ + Nicotinamide adenine dinucleotide phosphate - reduced -> (R)-2,3-Dihydroxy-3-methylpentanoate + Nicotinamide adenine dinucleotide phosphate  (cytoplasm)
   Genes: SCO5514 or SCO7154
   MetaNetX MNXR119812, MNXR100902

20. Dihydroxy-acid dehydratase (2,3-dihydroxy-3-methylpentanoate) (DHAD2), EC 4.2.1.9
   (R)-2,3-Dihydroxy-3-methylpentanoate -> (S)-3-Methyl-2-oxopentanoate + H2O  (cytoplasm)
   Genes: SCG11A.07c [SCO1176] or SCI7.06c [SCO1888] or SCE7.12c [SCO3345]
   KEGG R05070; MetaNetX MNXR97359